Alanine, aspartate and glutamate metabolism - Streptomyces sp. RPA4-2
KEGG pathway srpz00250
Organism: Streptomyces sp. RPA4-2 (Prokaryotes > Bacteria > Actinomycetota > Streptomyces)
Projected from a reference pathway through KEGG orthologs, so not all of it need apply to this organism.
Class: Metabolism > Amino acid metabolism

[GABA (gamma-Aminobutyrate) shunt (module M00027, complete in this genome)]
1) L-Glutamate => 4-Aminobutanoate. L-Glutamate <=> 4-Aminobutanoate + CO2 (R00261, EC 4.1.1.15). Catalysed by glutamate decarboxylase: HEP85_22645.
2) 4-Aminobutanoate <=> Succinate semialdehyde. 4-Aminobutanoate + 2-Oxoglutarate <=> Succinate semialdehyde + L-Glutamate (R01648, EC 2.6.1.19). Catalysed by 4-aminobutyrate aminotransferase: HEP85_31455; 4-aminobutyrate aminotransferase / (S)-3-amino-2-methylpropionate transaminase / 5-aminovalerate transaminase: gabT (HEP85_28875). Alternatively: 4-Aminobutanoate + Pyruvate <=> Succinate semialdehyde + L-Alanine (R10178, EC 2.6.1.96). Catalysed by 4-aminobutyrate---pyruvate transaminase: HEP85_43485.
3) Succinate semialdehyde => Succinate. Succinate semialdehyde + NAD+ + H2O <=> Succinate + NADH + H+ (R00713, EC 1.2.1.16). Catalysed by succinate-semialdehyde dehydrogenase / glutarate-semialdehyde dehydrogenase: HEP85_06825, HEP85_24355. Alternatively: Succinate semialdehyde + NADP+ + H2O <=> Succinate + NADPH + H+ (R00714, EC 1.2.1.16, 1.2.1.79). Catalysed by succinate-semialdehyde dehydrogenase / glutarate-semialdehyde dehydrogenase: HEP85_06825, HEP85_24355.

[Further reactions]
* L-Glutamate <=> Ammonia + 2-Oxoglutarate. L-Glutamate + NAD+ + H2O <=> 2-Oxoglutarate + Ammonia + NADH + H+ (R00243, EC 1.4.1.2, 1.4.1.3). Catalysed by glutamate dehydrogenase (NAD(P)+): HEP85_33450; glutamate dehydrogenase: HEP85_16575.
* L-Glutamate <=> Ammonia + 2-Oxoglutarate. L-Glutamate + NADP+ + H2O <=> 2-Oxoglutarate + Ammonia + NADPH + H+ (R00248, EC 1.4.1.13, 1.4.1.3). Catalysed by glutamate dehydrogenase (NAD(P)+): HEP85_33450; glutamate synthase (NADPH) large chain: gltB (HEP85_11390); glutamate synthase (NADPH) small chain: HEP85_11005, HEP85_11385.
* L-Glutamine + 2-Oxoglutarate => L-Glutamate. 2 L-Glutamate + NADP+ <=> L-Glutamine + 2-Oxoglutarate + NADPH + H+ (R00114, EC 1.4.1.13). Catalysed by glutamate synthase (NADPH) large chain: gltB; glutamate synthase (NADPH) small chain: HEP85_11005, HEP85_11385.
* L-Glutamate => L-Glutamine. ATP + L-Glutamate + Ammonia <=> ADP + Orthophosphate + L-Glutamine (R00253, EC 6.3.1.2). Catalysed by glutamine synthetase: HEP85_08835, glnA (HEP85_12235), glnII (HEP85_12285), glnA (HEP85_12455).
* L-Glutamine => Ammonia + L-Glutamate. L-Glutamine + H2O <=> L-Glutamate + Ammonia (R00256, EC 3.5.1.2, 6.3.5.5). Catalysed by glutaminase: HEP85_04770; carbamoyl-phosphate synthase large subunit: carB (HEP85_08140); carbamoyl-phosphate synthase small subunit: carA (HEP85_08145); phosphoribosylformylglycinamidine synthase subunit PurQ / glutaminase: purQ (HEP85_19725).
* L-Glutamine => Carbamoyl phosphate. 2 ATP + L-Glutamine + HCO3- + H2O <=> 2 ADP + Orthophosphate + L-Glutamate + Carbamoyl phosphate (R00575, EC 6.3.5.5). Catalysed by carbamoyl-phosphate synthase large subunit: carB; carbamoyl-phosphate synthase small subunit: carA.
* L-Glutamine => D-Glucosamine 6-phosphate. L-Glutamine + D-Fructose 6-phosphate <=> L-Glutamate + D-Glucosamine 6-phosphate (R00768, EC 2.6.1.16). Catalysed by glutamine---fructose-6-phosphate transaminase (isomerizing): glmS (HEP85_15490), glmS (HEP85_24140).
* L-Glutamine => 5-Phosphoribosylamine. 5-Phosphoribosylamine + Diphosphate + L-Glutamate <=> L-Glutamine + 5-Phospho-alpha-D-ribose 1-diphosphate + H2O (R01072, EC 2.4.2.14). Catalysed by amidophosphoribosyltransferase: purF (HEP85_19705).
* (S)-1-Pyrroline-5-carboxylate <=> L-Glutamate. (S)-1-Pyrroline-5-carboxylate + NAD+ + 2 H2O <=> L-Glutamate + NADH + H+ (R00707, EC 1.2.1.88). Catalysed by 1-pyrroline-5-carboxylate dehydrogenase: pruA (HEP85_28135).
* (S)-1-Pyrroline-5-carboxylate <=> L-Glutamate. (S)-1-Pyrroline-5-carboxylate + NADP+ + 2 H2O <=> L-Glutamate + NADPH + H+ (R00708, EC 1.2.1.88). Catalysed by 1-pyrroline-5-carboxylate dehydrogenase: pruA.
* L-Alanine <=> Pyruvate. L-Alanine + 2-Oxoglutarate <=> Pyruvate + L-Glutamate (R00258, EC 2.6.1.2). Catalysed by alanine-synthesizing transaminase: HEP85_25510, HEP85_31150.
* Pyruvate => L-Alanine. L-Alanine + NAD+ + H2O <=> Pyruvate + Ammonia + NADH + H+ (R00396, EC 1.4.1.1). Catalysed by alanine dehydrogenase: ald (HEP85_09790).
* L-Aspartate <=> Oxaloacetate. L-Aspartate + 2-Oxoglutarate <=> Oxaloacetate + L-Glutamate (R00355, EC 2.6.1.1). Catalysed by aspartate aminotransferase: HEP85_23800.
* L-Aspartate <=> L-Asparagine. ATP + L-Aspartate + L-Glutamine + H2O <=> AMP + Diphosphate + L-Asparagine + L-Glutamate (R00578, EC 6.3.5.4). Catalysed by asparagine synthase (glutamine-hydrolysing): asnB (HEP85_04340).
* L-Aspartate => N6-(1,2-Dicarboxyethyl)-AMP. GTP + IMP + L-Aspartate <=> GDP + Orthophosphate + N6-(1,2-Dicarboxyethyl)-AMP (R01135, EC 6.3.4.4). Catalysed by adenylosuccinate synthase: HEP85_22130.
* N6-(1,2-Dicarboxyethyl)-AMP => Fumarate. N6-(1,2-Dicarboxyethyl)-AMP <=> Fumarate + AMP (R01083, EC 4.3.2.2). Catalysed by adenylosuccinate lyase: purB (HEP85_07085).
* L-Aspartate => N-Carbamoyl-L-aspartate. Carbamoyl phosphate + L-Aspartate <=> Orthophosphate + N-Carbamoyl-L-aspartate (R01397, EC 2.1.3.2). Catalysed by aspartate carbamoyltransferase catalytic subunit: HEP85_08160.
* L-Aspartate => N-(L-Arginino)succinate. ATP + L-Citrulline + L-Aspartate <=> AMP + Diphosphate + N-(L-Arginino)succinate (R01954, EC 6.3.4.5). Catalysed by argininosuccinate synthase: argG (HEP85_03500), HEP85_08605.
* N-(L-Arginino)succinate => Fumarate. N-(L-Arginino)succinate <=> Fumarate + L-Arginine (R01086, EC 4.3.2.1). Catalysed by argininosuccinate lyase: argH (HEP85_08600).

[Modules complete in this genome]
* GABA (gamma-Aminobutyrate) shunt (M00027)
